SRR9206505.asm1 (Gibbons-Lab/2021_microbiome_course_data): Sterol Biosynthesis
Organism: an organism or community that the file does not name
4 reactions and 1 gene.
The model file names no subsystems; reactions are grouped by the subsystem or pathway that their identifiers have in BiGG, VMH, KEGG or MetaCyc, so a group may be only a fragment of its pathway.

1. Hydroxymethylglutaryl CoA reductase, EC 1.1.1.34
   Coenzyme A + R Mevalonate + 2 Nicotinamide adenine dinucleotide phosphate <-> 2 H+ + Hydroxymethylglutaryl CoA + 2 Nicotinamide adenine dinucleotide phosphate - reduced  (cytosol)
   MetaNetX MNXR100659

2. Mevalonate kinase  atp, EC 2.7.1.36
   ATP + R Mevalonate -> R 5 Phosphomevalonate + ADP + H+  (cytosol)
   Genes: k141_17_24
   Rhea 17065, 17066; KEGG R02245; MetaNetX MNXR101495

3. Phosphomevalonate kinase, EC 2.7.4.2
   R 5 Phosphomevalonate + ATP -> R 5 Diphosphomevalonate + ADP  (cytosol)
   Rhea 16341, 16342; KEGG R03245; MetaNetX MNXR103043

4. Diphosphomevalonate decarboxylase, EC 4.1.1.33
   R 5 Diphosphomevalonate + ATP -> ADP + CO2 + Isopentenyl diphosphate + Phosphate  (cytosol)
   Rhea 23732, 23733; KEGG R01121; MetaNetX MNXR97776